Cardiolipin Biosynthesis CL(8:0/16:0/i-20:0/i-20:0) (SMP0234604)

Organism: Homo sapiens
Category: Metabolite Pathway / Metabolic

Description
Cardiolipin (CL) is an important component of the inner mitochondrial membrane where it constitutes about 20% of the total lipid composition. It is essential for the optimal function of numerous enzymes that are involved in mitochondrial energy metabolism (Wikipedia). Cardiolipin biosynthesis occurs mainly in the mitochondria, but there also exists an alternative synthesis route for CDP-diacylglycerol that takes place in the endoplasmic reticulum. This second route may supplement this pathway. All membrane-localized enzymes are coloured dark green in the image. First, dihydroxyacetone phosphate (or glycerone phosphate) from glycolysis is used by the cytosolic enzyme glycerol-3-phosphate dehydrogenase [NAD(+)] to synthesize sn-glycerol 3-phosphate. Second, the mitochondrial outer membrane enzyme glycerol-3-phosphate acyltransferase esterifies an acyl-group to the sn-1 position of sn-glycerol 3-phosphate to form 1-acyl-sn-glycerol 3-phosphate (lysophosphatidic acid or LPA). Third, the enzyme 1-acyl-sn-glycerol-3-phosphate acyltransferase converts LPA into phosphatidic acid (PA or 1,2-diacyl-sn-glycerol 3-phosphate) by esterifying an acyl-group to the sn-2 position of the glycerol backbone. PA is then transferred to the inner mitochondrial membrane to continue cardiolipin synthesis. Fourth, magnesium-dependent phosphatidate cytidylyltransferase catalyzes the conversion of PA into CDP-diacylglycerol. Fifth, CDP-diacylglycerol--glycerol-3-phosphate 3-phosphatidyltransferase synthesizes phosphatidylglycerophosphate (PGP). Sixth, phosphatidylglycerophosphatase and protein-tyrosine phosphatase dephosphorylates PGP to form phosphatidylglycerol (PG). Last, cardiolipin synthase catalyzes the synthesis of cardiolipin by transferring a phosphatidyl group from a second CDP-diacylglycerol to PG. It requires a divalent metal cation cofactor.

Reactions among these elements
1. Dihydroxyacetone phosphate + NADH => Glycerol 3-phosphate + NAD; enzyme: Glycerol-3-phosphate dehydrogenase [NAD(+)], cytoplasmic (GPD1)
2. Octanoyl-CoA + Glycerol 3-phosphate => Coenzyme A + LysoPA(8:0/0:0); enzyme: Glycerol-3-phosphate acyltransferase (GPAM)

Proteins
Glycerol-3-phosphate dehydrogenase [NAD(+)], cytoplasmic (GPD1, P21695); 1-Acyl-sn-glycerol-3-phosphate acyltransferase epsilon (AGPAT5, Q9NUQ2); Phosphatidate cytidylyltransferase 2 (CDS2, O95674); CDP-diacylglycerol--glycerol-3-phosphate 3-phosphatidyltransferase, mitochondrial (PGS1, Q32NB8); Phosphatidylglycerophosphatase and protein-tyrosine phosphatase 1 (PTPMT1, Q8WUK0); Cardiolipin synthase (CRLS1, Q9UJA2); Glycerol-3-phosphate acyltransferase

Genes in the diagram
GPAM

Metabolites
CDP-DG(i-20:0/i-20:0); Coenzyme A; Cytidine monophosphate; Cytidine triphosphate; Dihydroxyacetone phosphate; Glycerol 3-phosphate; Hydrogen Ion; LysoPA(8:0/0:0); NAD; NADH; Octanoyl-CoA; PA(8:0/16:0); PG(16:0/16:0); Phosphate; Pyrophosphate; Water

References
PMID 16678169, PMID 21173190, PMID 22409430, PMID 16460752, PMID 24549054, PMID 7772607, PMID 14702039, PMID 17974005